# Triacylglycerol Metabolism TG(10:0/14:0/16:1(9Z)) (SMP0006742, PW007600)

Organism: Saccharomyces cerevisiae
Category: Metabolite Pathway / Metabolic

## Summary
A triglyceride (TG, triacylglycerol, TAG, or triacylglyceride) is an ester derived from glycerol and three fatty acids. The biosynthesis of triacylglycerol is localized to the endoplasmic reticulum membrane and starts with glycerol 3-phosphate reacting with acyl-CoA through a glycerol-3-phosphate O-acyltransferase resulting in the release of lysophosphatidic acid (LPA). This, in turn, reacts with an acyl-CoA through a lipase complex resulting in the release of CoA and phosphatidic acid. Phosphatidic acid reacts with water through a phosphatidic acid phosphohydrolase 1 resulting in the release of a phosphate and a diacylglycerol. This reaction can be reversed through a CTP-dependent diacylglycerol kinase. The diacylglycerol reacts in the endoplasmic reticulum with an acyl-CoA through a diacylglycerol O-acyltransferase resulting in the release of coenzyme A and a triacylglycerol. Triacylglycerol metabolism begins with a reaction with water through lipase resulting in the release of a fatty acid, hydrogen ion, and a diacylglycerol. Diacylglycerol then reacts with a lipase 3 resulting in the release of a fatty acid and a monoacylglycerol. Monoacylglycerol reacts with monoglyceride lipase resulting in the release of a fatty acid in glycerol.

## Proteins
Lipase 3 (TGL3, P40308); Lipase 2 (TGL2, P54857); Lipase 5 (TGL5, Q12043); Lipase 4 (TGL4, P36165); Diacylglycerol O-acyltransferase 1 (DGA1, Q08650); Sterol esterase TGL1 (TGL1, P34163); Monoglyceride lipase (YJU3, P28321); Glycerol-3-phosphate O-acyltransferase 2 (GPT2, P36148); Glycerol-3-phosphate O-acyltransferase 1 (SCT1, P32784); acyl-CoA:lyso-phospholipid acyltransferase (ALE1, Q08548); Probable 1-acyl-sn-glycerol-3-phosphate acyltransferase (SLC1, P33333); Lysophosphatidic acid:oleoyl-CoA acyltransferase 1 (LOA1, Q06508); glycerol-3-phosphate O-acyltransferase / dihydroxyacetone phosphate acyltransferase (GPT2, P36148); CTP-dependent diacylglycerol kinase 1 (DGK1, Q12382); Phosphatidic acid phosphohydrolase 1 (PAH1, P32567)

## Metabolites
CDP; Coenzyme A; Cytidine triphosphate; DG(10:0/16:1(9Z)/0:0); Fatty Acid; Glycerol; Glycerol 3-phosphate; Hydrogen Ion; LPA(10:0/0:0); MG(14:0/0:0/0:0); PA(10:0/16:1(9Z)); Palmitic acid; Phosphate; TG(10:0/14:0/16:1(9Z)); Water; long-chain fatty acyl-CoA

## Reactions
1. long-chain fatty acyl-CoA + Glycerol 3-phosphate => Coenzyme A + LPA(10:0/0:0); catalysed by Glycerol-3-phosphate O-acyltransferase (GPT2, SCT1); EC 2.3.1.15,2.3.1.42
2. LPA(10:0/0:0) + long-chain fatty acyl-CoA => Coenzyme A + PA(10:0/16:1(9Z)); catalysed by oleoyl-CoA: lysophosphatidate acyltransferase (LOA1, ALE1, TGL4, SLC1, TGL5); EC 2.3.1.23,2.3.1.51
3. PA(10:0/16:1(9Z)) + Water => DG(10:0/16:1(9Z)/0:0) + Phosphate; catalysed by Phosphatidic acid phosphohydrolase 1 (PAH1); EC 3.1.3.4
4. Water + DG(10:0/16:1(9Z)/0:0) => Palmitic acid + Hydrogen Ion + MG(14:0/0:0/0:0); catalysed by Lipase 3 (TGL3); EC 3.1.1.3
5. DG(10:0/16:1(9Z)/0:0) + MG(14:0/0:0/0:0) => TG(10:0/14:0/16:1(9Z))
6. Water + TG(10:0/14:0/16:1(9Z)) => DG(10:0/16:1(9Z)/0:0) + Hydrogen Ion + Fatty Acid; catalysed by triacylglycerol lipase complex (TGL3, TGL4, TGL5, TGL1, TGL2); EC 3.1.1.13
7. DG(10:0/16:1(9Z)/0:0) + Cytidine triphosphate => PA(10:0/16:1(9Z)) + CDP + Hydrogen Ion; catalysed by CTP-dependent diacylglycerol kinase 1 (DGK1); EC 2.7.1.174
8. DG(10:0/16:1(9Z)/0:0) + long-chain fatty acyl-CoA => Coenzyme A + TG(10:0/14:0/16:1(9Z)); catalysed by Diacylglycerol O-acyltransferase 1 (DGA1); EC 2.3.1.20,2.3.1.22
9. Water + MG(14:0/0:0/0:0) => Glycerol + Palmitic acid + Hydrogen Ion; catalysed by Monoglyceride lipase (YJU3); EC 3.1.1.23
10. long-chain fatty acyl-CoA + Glycerol 3-phosphate => Coenzyme A + LPA(10:0/0:0); catalysed by glycerol-3-phosphate O-acyltransferase / dihydroxyacetone phosphate acyltransferase (GPT2); EC 2.3.1.15,2.3.1.42

## References
PMID 10515935, PMID 16916618, PMID 16267052, PMID 22345606, PMID 11544256, PMID 8196765, PMID 24374639, PMID 7608137, PMID 1332308, PMID 9169874, PMID 8972579, PMID 8203164, PMID 8408076, PMID 9169867